EMBL GEMs Acutalibacter muris KB18: Carbohydrates and related molecules
Organism: Acutalibacter muris KB18
4 reactions and 2 genes.
The model file names no subsystems; reactions are grouped by the subsystem or pathway that their identifiers have in BiGG, VMH, KEGG or MetaCyc, so a group may be only a fragment of its pathway.

1. Inositol catabolic reactions  lumped (INSCR)
   ATP + 2-Inosose -> ADP + Dihydroxyacetone phosphate + 2 H+ + Malonate semialdehyde  (cytosol)

2. Alpha N arabinofuranosidase (LAAF)
   3 H2O + Alpha L Arabinan -> 3 L-Arabinose  (extracellular space)
   Genes: WP_066534684.1 or WP_066536737.1

3. Methyl cis aconitase (MCA)
   2-Methylcitrate <-> Methylisocitrate  (cytosol)

4. D sorbitol dehydrogenase (SORD_D), EC 1.1.99.21
   FAD + D-Sorbitol <-> FADH2 + L Sorbose  (cytosol)

Genes: WP_066534684.1, WP_066536737.1